A KEGG organism pathway
Organism: Bacillus sp. DU-106 (Prokaryotes > Bacteria > Bacilli > Bacillus)
The steps and any description are KEGG's general ones. This genome's genes are matched to them by orthology.
Only part of this genome's gene assignments is listed here.

Reactions
* Nitrate <=> Nitrite. Nitrite + Acceptor + H2O <=> Nitrate + Reduced acceptor (R00798, EC 1.7.99.-). Catalysed by nitrate reductase gamma subunit: narI (C3Y97_10545).
* Nitrate => Nitrite. Nitrate + Hydroquinone <=> Nitrite + Quinone + H2O (R09497, EC 1.7.5.1). Catalysed by nitrate reductase gamma subunit: narI.
* Ammonia => L-Glutamine. ATP + L-Glutamate + Ammonia <=> ADP + Orthophosphate + L-Glutamine (R00253, EC 6.3.1.2). Catalysed by glutamine synthetase: glnA (C3Y97_19230).
* Formamide => Ammonia + Formate. Formamide + H2O <=> Formate + Ammonia (R00524, EC 3.5.1.49). Catalysed by formamidase: amiF (C3Y97_20420).

Name of this pathway: Nitrogen metabolism - Bacillus sp. DU-106
KEGG pathway bacd00910
Class: Metabolism > Energy metabolism

The biological process of the nitrogen cycle is a complex interplay among different microorganisms catalyzing different reactions, where nitrogen is found in various oxidation states ranging from +5 in nitrate to -3 in ammonia. The core nitrogen cycle involves four reduction pathways and two oxidation pathways. Nitrogen fixation is the process of reducing atmospheric molecular nitrogen to ammonia, a biologically useful reduced form incorporated into amino acids and other vital compounds. The ability of fixing atmospheric nitrogen by the nitrogenase enzyme complex is present in restricted prokaryotes (diazotrophs). The other reduction pathways are assimilatory nitrate reduction and dissimilatory nitrate reduction both for conversion to ammonia, and denitrification. Denitrification is a respiration in which nitrate or nitrite is reduced as a terminal electron acceptor under low oxygen or anoxic conditions, producing gaseous nitrogen compounds (N2, NO and N2O) to the atmosphere. The two oxidation pathways are nitrification and anaerobic ammonium oxidation (anammox). Nitrification is the oxidation of ammonia (NH3) with oxygen into nitrite followed by the oxidation of nitrite into nitrate. The first step is performed by ammonia-oxidizing microorganisms (e.g., Nitrosomonas and Nitrosococcus) and the second step by nitrite-oxidizing microorganisms (e.g., Nitrobacter). Anammox is a biochemical process of oxidizing ammonium (NH4+) into dinitrogen gas (N2) using nitrite as an electron acceptor. It occurs in the anammoxosome, a membrane bound compartment inside the cytoplasm, of anammox bacteria (e.g., Planctomycetes).
